One subsystem of halo_metacycmodel_60 (Halo-GEM), a genome-scale metabolic model of an organism that the file does not name: 14 reactions and 18 genes.

1. glucokinase;alpha-D-glucopyranose 6-kinase;ATP:D-glucose 6-phosphotransferase;hexokinase, EC 2.7.1.1, 2.7.1.2
   ATP + D-Glucose -> ADP + D-glucose-6-phosphate + H+  (system)
   Genes: g3433

2. glucose-6-phosphate dehydrogenase;glucose-6-phosphate 1-dehydrogenase;NADP+-dependent glucose-6-phosphate dehydrogenase, EC 1.1.1.49
   D-glucose-6-phosphate + NADP+ -> 6-phospho D-glucono-1,5-lactone + NADPH + H+  (system)
   Genes: g3427

3. 6-phosphogluconolactonase, EC 3.1.1.31
   6-phospho D-glucono-1,5-lactone + H2O -> D-gluconate 6-phosphate + H+  (system)
   Genes: g3428

4. phosphohexose isomerase;phosphoglucose isomerase;glucose-6-phosphate isomerase;Glucose-6-phosphate isomerase;glucose 6-phosphate isomerase, EC 5.3.1.9
   D-glucose-6-phosphate <-> beta-D-fructofuranose 6-phosphate  (system)
   Genes: g0457 or g3393

5. glyceraldehyde-3-phosphate dehydrogenase;NAD-dependent glyceraldehyde-3-phosphate dehydrogenase;NAD+-dependent glyceraldehyde-3-phosphate dehydrogenase;glyceraldehyde 3-phosphate dehydrogenase, EC 1.2.1.12
   D-glyceraldehyde 3-phosphate + NAD+ + phosphate <-> 3-phospho-D-glyceroyl-phosphate + NADH + H+  (system)
   Genes: g3270 or g3579

6. phosphoglycerate kinase;3-phosphoglycerate kinase, EC 2.7.2.3
   ATP + 3-phospho-D-glycerate <-> ADP + 3-phospho-D-glyceroyl-phosphate  (system)
   Genes: g1978

7. fructokinase;ATP:D-fructose 6-phosphotransferase;manno(fructo)kinase, EC 2.7.1.4
   ATP + beta-D-fructofuranose -> ADP + beta-D-fructofuranose 6-phosphate + H+  (system)
   Genes: g3431

8. alcohol dehydrogenase;ethanol dehydrogenase;NAD-dependent alcohol dehydrogenase;ethanol:NAD+ oxidoreductase, EC 1.1.1.1
   ethanol + NAD+ <-> acetaldehyde + NADH + H+  (system)
   Genes: g0863 or g1067

9. acetaldehyde dehydrogenase (acylating);acetaldehyde dehydrogenase (acetylating);acylating aldehyde dehydrogenase, EC 1.2.1.10
   acetaldehyde + CoA + NAD+ <-> acetyl-CoA + NADH + H+  (system)
   Genes: g2371

10. phosphate acetyltransferase;phosphotransacetylase, EC 2.3.1.8
   acetyl-CoA + phosphate <-> acetyl phosphate + CoA  (system)
   Genes: g2904

11. enolase;phosphoglycerate enolase;phosphopyruvate hydratase, EC 4.2.1.11
   2-phospho-D-glycerate <-> phosphoenolpyruvate + H2O  (system)
   Genes: g2690

12. pyruvate kinase, EC 2.7.1.40
   ADP + phosphoenolpyruvate + H+ -> ATP + pyruvate  (system)
   Genes: g1087 or g3400

13. D-lactate dehydrogenase, EC 1.1.1.28
   NADH + H+ + pyruvate -> (R)-lactate + NAD+  (system)
   Genes: g1776

14. ribulose-phosphate 3-epimerase;ribulose phosphate 3-epimerase;pentose-5-phosphate 3-epimerase, EC 5.1.3.1
   D-ribulose 5-phosphate <-> D-xylulose 5-phosphate  (system)
   Genes: g3197

Subsystem: heterolactic fermentation